S29_minglc_871_04-11-2021 (andreas-wagner-uzh/community-assembly-2022): Tyrosine metabolism
Organism: an organism or community that the file does not name
11 reactions.
The model file names no subsystems; reactions are grouped by the subsystem or pathway that their identifiers have in BiGG, VMH, KEGG or MetaCyc, so a group may be only a fragment of its pathway.

1. 3,4-Dihydroxyphenylacetate:oxygen 2,3-oxidoreductase (decyclizing)
   O2 + Homoprotocatechuate <-> 5-Carboxymethyl-2-hydroxymuconic semialdehyde  (cytosol)

2. L-Tyrosine,tetrahydrobiopterin:oxygen oxidoreductase
   O2 + L-Tyrosine + Tetrahydrobiopterin -> H2O + Dihydrobiopterin + L-Dopa  (cytosol)

3. 3-Hydroxy-L-tyrosine carboxy-lyase
   L-Dopa -> CO2 + dopa  (cytosol)

4. L-Tyrosine phenol-lyase (deaminating)
   H2O + L-Tyrosine <-> NH3 + Pyruvate + Phenol  (cytosol)

5. L-Tyrosine:oxygen oxidoreductase (deaminating)
   H2O + O2 + L-Tyrosine -> NH3 + H2O2 + p-hydroxyphenylpyruvate  (cytosol)

6. 4-Maleylacetoacetate cis-trans-isomerase
   4-Maleylacetoacetate -> Fumarylacetoacetate  (cytosol)

7. 4-Fumarylacetoacetate fumarylhydrola
   H2O + Fumarylacetoacetate -> fum + acac  (cytosol)

8. 5-Oxopent-3-ene-1,2,5-tricarboxylate carboxy-lyase
   5-Carboxy-2-oxohept-3-enedioate -> CO2 + 2-Hydroxyhepta-2,4-dienedioate  (cytosol)

9. 3-Fumarylpyruvate acylhydrolase
   H2O + 3-Fumarylpyruvate -> Pyruvate + fum  (cytosol)

10. Gentisate:oxygen 1,2-oxidoreductase (decyclizing)
   O2 + Gentisate -> Maleylpyruvate  (cytosol)

11. L-Tyrosine carboxy-lyase
   L-Tyrosine -> CO2 + tym  (cytosol)